Ascorbate and aldarate metabolism in an organism or community that the file does not name
Subsystem of HOT1A3_annotate_genome_nogap_model_SEED_model (wosnat/HOT1A3-model), a genome-scale metabolic model of an organism or community that the file does not name. It holds 3 reactions and 4 genes.
The model file names no subsystems; reactions are grouped by the subsystem or pathway that their identifiers have in BiGG, VMH, KEGG or MetaCyc, so a group may be only a fragment of its pathway.

1. galactarate hydro lyase 5 dehydro 4 deoxy D glucarate forming (rxn03887_c0), EC 4.2.1.42
   D-Mucic acid → H2O + 5-Dehydro-4-deoxy-D-glucarate  (cytosol_0)
   Genes: ACZ81_RS13705 or ACZ81_RS17040

2. rxn07493 (rxn07493_c0), EC 2.7.7.-, 2.7.7.69
   Phosphate + H+ + GDP-L-galactose ⇌ GDP + L-Galactose 1-phosphate  (cytosol_0)
   Genes: ACZ81_RS04530

3. 2-Dehydro-3-deoxy-L-arabinonate hydro-lyase (rxn01633_c0), EC 4.2.1.141, 4.2.1.43
   2-Dehydro-3-deoxy-L-pentonate → H2O + 2,5-Dioxopentanoate  (cytosol_0)
   Genes: ACZ81_RS17155